Delftia acidovorans SPH-1 (cgj-tang/MAMBO_MCMC_run): Nucleotide Salvage Pathway
Organism: Delftia acidovorans
59 reactions and 42 genes.
The model file names no subsystems; reactions are grouped by the subsystem or pathway that their identifiers have in BiGG, VMH, KEGG or MetaCyc, so a group may be only a fragment of its pathway.

- AMP + ATP <=> 2 ADP in the cytosol. adenylate kinase (EC 2.7.4.3), encoded by 398578.3.peg.3554 [g188].
- AMP + GTP <=> ADP + GDP in the cytosol. adentylate kinase (GTP) (EC 2.7.4.3), encoded by 398578.3.peg.3554 [g188].
- ATP => 3',5'-cyclic AMP(1-) + Diphosphate in the cytosol. adenylate cyclase (EC 4.6.1.1), encoded by g.1274.peg.5329 [g191] or g.1274.peg.5642 [g192] or g.1274.peg.3381 [g193] or g.1274.peg.5329 [g191] or g.1274.peg.5642 [g192] or g.1274.peg.3381 [g193].
- 3',5'-cyclic AMP(1-) + H2O => AMP + H+ in the cytosol. 3',5'-cyclic-nucleotide phosphodiesterase (EC 3.1.4.17), encoded by g.1274.peg.2611 [g964].
- ADPribose + H2O => AMP + 2 H+ + alpha-D-Ribose 5-phosphate in the cytosol. ADPribose diphosphatase (EC 3.6.1.13), encoded by g.1274.peg.5628 [g203].
- AMP + H2O => Adenine + alpha-D-Ribose 5-phosphate in the cytosol. AMP nucleosidase (EC 3.2.2.4), encoded by g.1274.peg.119 [g254].
- Adenine + 5-Phospho-alpha-D-ribose 1-diphosphate => AMP + Diphosphate in the cytosol. adenine phosphoribosyltransferase (EC 2.4.2.7), encoded by g.1274.peg.5016 [g204].
- P(1),P(4)-bis(5'-adenosyl) tetraphosphate(4-) + H2O => 2 ADP + 2 H+ in the cytosol. Ap4A hydrolase (EC 3.6.1.41), encoded by g.1274.peg.1636 [g260].
- cytosine + H2O + H+ => Ammonium + uracil in the cytosol. Cytosine deaminase (EC 3.5.4.1), encoded by g.1274.peg.4301 [g390].
- 5-Phospho-alpha-D-ribose 1-diphosphate + uracil => Diphosphate + UMP in the cytosol. uracil phosphoribosyltransferase (EC 2.4.2.9), encoded by (g.1274.peg.271 [g1167] or g.1274.peg.2150 [g1168]) and g.1274.peg.271 [g1167].
- H2O + UMP => phosphate + Uridine in the cytosol. 5'-nucleotidase (UMP) (EC 3.1.3.5), encoded by g.1274.peg.5076 [g919] or g.1274.peg.5963 [g918].
- ATP + Uridine => ADP + H+ + UMP in the cytosol. uridine kinase (ATP:Uridine) (EC 2.7.1.48), no gene assigned.
- ATP + UMP <=> ADP + UDP in the cytosol. UMP kinase (EC 2.7.4.14, 2.7.4.22, 2.7.4.4), encoded by 398578.3.peg.4928 [g1164].
- ATP + CMP <=> ADP + CDP in the cytosol. cytidylate kinase (CMP) (EC 2.7.4.14, 2.7.4.25), encoded by g.1274.peg.4581 [g418].
- ATP + CDP <=> ADP + CTP in the cytosol. nucleoside-diphosphate kinase (ATP:CDP) (EC 3.6.1.6), encoded by g.1274.peg.4970 [g898].
- CDP + Reduced thioredoxin => dCDP + H2O + Oxidized thioredoxin in the cytosol. ribonucleoside-diphosphate reductase (CDP) (EC 1.7.14.1), encoded by g.1274.peg.793 [g1051] or g.1274.peg.431 [g1052].
- ATP + dCMP <=> ADP + dCDP in the cytosol. cytidylate kinase (dCMP) (EC 2.7.4.14), encoded by g.1274.peg.4581 [g418].
- ATP + dCDP <=> ADP + dCTP in the cytosol. nucleoside-diphosphate kinase (ATP:dCDP) (EC 2.7.4.6), encoded by g.1274.peg.4970 [g898].
- dCTP + H2O + H+ => dUTP + Ammonium in the cytosol. dCTP deaminase (EC 3.5.4.13), encoded by g.1274.peg.1373 [g438].
- dUTP + H2O => dUMP + H+ + Diphosphate in the cytosol. dUTP diphosphatase (EC 3.6.1.-, 3.6.1.23, 3.6.1.9), encoded by g.1274.peg.4146 [g500] or g.1274.peg.4267 [g501] or g.1274.peg.1244 [g502].
- dUMP + H2O => Deoxyuridine + phosphate in the cytosol. 5'-nucleotidase (dUMP) (EC 3.1.3.5), encoded by g.1274.peg.5076 [g919] or g.1274.peg.5963 [g918] or g.1274.peg.4610 [g920].
- dUMP + 5,10-Methylenetetrahydrofolate => 7,8-Dihydrofolate + dTMP in the cytosol. thymidylate synthase (EC 2.1.1.45), encoded by g.1274.peg.4593 [g1133].
- ATP + dTMP => ADP + dTDP in the cytosol. dTMP kinase (EC 1.4.3.3), encoded by g.1274.peg.2913 [g499].
- ATP + dTDP <=> ADP + dTTP in the cytosol. nucleoside-diphosphate kinase (ATP:dTDP) (EC 3.6.1.6), encoded by g.1274.peg.4970 [g898].
- dTTP + H2O => dTMP + H+ + Diphosphate in the cytosol. Nucleoside triphosphate pyrophosphorylase (dttp) (EC 3.6.1.19), no gene assigned.
- dTMP + H2O => phosphate + Thymidine in the cytosol. 5'-nucleotidase (dTMP) (EC 3.1.3.5), encoded by g.1274.peg.5076 [g919] or g.1274.peg.5963 [g918].
- ATP + Thymidine => ADP + dTMP + H+ in the cytosol. thymidine kinase (ATP:thymidine) (EC 2.7.1.145, 2.7.1.21), no gene assigned.
- phosphate + Thymidine <=> 2-Deoxy-D-ribose 1-phosphate + Thymine in the cytosol. thymidine phosphorylase (EC 2.4.2.4), encoded by g.1274.peg.5434 [g1131] or g.1274.peg.2718 [g1132].
- ATP + dUDP <=> ADP + dUTP in the cytosol. Nucleoside-diphosphate kinase (ATP:dUDP) (EC 2.7.4.6), encoded by g.1274.peg.4970 [g898].
- ATP + dGMP <=> ADP + dGDP in the cytosol. deoxyguanylate kinase (dGMP:ATP) (EC 1.14.99.25), encoded by g.1274.peg.1571 [g443] or g.1274.peg.1571 [g443].
- ATP + dGDP <=> ADP + dGTP in the cytosol. Nucleoside-diphosphate kinase (ATP:dGDP) (EC 2.7.4.6), encoded by g.1274.peg.4970 [g898].
- dGTP + H2O => Deoxyguanosine + triphosphate(5-) in the cytosol. Nucleoside triphosphate tripolyhydrolase (EC 3.1.5.1), encoded by g.1274.peg.5429 [g921].
- Guanine + H2O + H+ => Ammonium + Xanthine in the cytosol. guanine deaminase (EC 3.5.4.3), encoded by g.1274.peg.1985 [g469] or g.1274.peg.1279 [g470] or g.1274.peg.1043 [g467] or g.1274.peg.511 [g468] or g.1274.peg.1182 [g184].
- 5-Phospho-alpha-D-ribose 1-diphosphate + Xanthine => Diphosphate + Xanthosine 5'-phosphate in the cytosol. xanthine phosphoribosyltransferase (EC 2.4.2.22, 2.4.2.8), encoded by g.1274.peg.4810 [g684].
- H2O + Xanthosine 5'-phosphate => phosphate + xanthosine in the cytosol. 5'-nucleotidase (XMP) (EC 3.1.3.5), encoded by g.1274.peg.5076 [g919] or g.1274.peg.5963 [g918].
- Guanine + 5-Phospho-alpha-D-ribose 1-diphosphate => GMP + Diphosphate in the cytosol. guanine phosphoribosyltransferase (EC 2.4.2.8), encoded by g.1274.peg.4810 [g684].
- ATP + GMP <=> ADP + GDP in the cytosol. guanylate kinase (GMP:ATP) (EC 2.7.4.8), encoded by g.1274.peg.1571 [g443] or g.1274.peg.1571 [g443].
- GMP + H2O => Guanosine + phosphate in the cytosol. 5'-nucleotidase (GMP) (EC 3.1.3.5), encoded by g.1274.peg.5076 [g919] or g.1274.peg.5963 [g918].
- H2O + Hypoxanthine + NAD+ => H+ + NADH + Xanthine in the cytosol. hypoxanthine dehydrogenase (EC 1.17.1.4), encoded by g.1274.peg.3558 [g723] or g.1274.peg.5619 [g724] or g.1274.peg.5679 [g725] or g.1274.peg.5679 [g725].
- Hypoxanthine + 5-Phospho-alpha-D-ribose 1-diphosphate => IMP + Diphosphate in the cytosol. hypoxanthine phosphoribosyltransferase (Hypoxanthine) (EC 2.4.2.8), no gene assigned.
- H2O + IMP => Inosine + phosphate in the cytosol. 5'-nucleotidase (IMP) (EC 3.1.3.5), encoded by g.1274.peg.5076 [g919] or g.1274.peg.5963 [g918].
- ATP + GDP <=> ADP + GTP in the cytosol. nucleoside-diphosphate kinase (ATP:GDP) (EC 3.4.13.3), encoded by g.1274.peg.4970 [g898].
- ATP + UDP <=> ADP + UTP in the cytosol. nucleoside-diphosphate kinase (ATP:UDP) (EC 3.6.1.6), encoded by 398578.3.peg.5005 [g899].
- ATP + H+ + Nicotinate D-ribonucleotide => Deamino-NAD+ + Diphosphate in the cytosol. nicotinate-nucleotide adenylyltransferase (EC 2.7.7.18), no gene assigned.
- dCMP + H2O => Deoxycytidine + phosphate in the cytosol. 5'-nucleotidase (dCMP) (EC 3.1.3.5), encoded by g.1274.peg.5963 [g918] or g.1274.peg.5076 [g919].
- Deoxycytidine + H2O + H+ => Deoxyuridine + Ammonium in the cytosol. deoxycytidine deaminase (EC 3.5.4.14), encoded by g.1274.peg.3825 [g417].
- CMP + H2O => Cytidine + phosphate in the cytosol. 5'-nucleotidase (CMP) (EC 3.1.3.5), encoded by g.1274.peg.5076 [g919] or g.1274.peg.5963 [g918].
- Cytidine + H2O + H+ => Ammonium + Uridine in the cytosol. cytidine deaminase (EC 3.5.4.5), encoded by g.1274.peg.3825 [g417].
- dAMP(2-) + H2O => 2-deoxyadenosine + phosphate in the cytosol. 5'-nucleotidase (dAMP) (EC 3.1.3.5), encoded by g.1274.peg.5963 [g918] or g.1274.peg.5076 [g919].
- 2-deoxyadenosine + H2O + H+ => Deoxyinosine + Ammonium in the cytosol. Deoxyadenosine deaminase (EC 3.5.4.4), encoded by g.1274.peg.1182 [g184].
- AMP + H2O => Adenosine + phosphate in the cytosol. 5'-nucleotidase (AMP) (EC 3.1.3.5), encoded by g.1274.peg.5076 [g919] or g.1274.peg.5963 [g918].
- Adenosine + H2O + H+ => Inosine + Ammonium in the cytosol. Adenosine deaminase (EC 3.5.4.4), encoded by g.1274.peg.1182 [g184].
- Adenosine + ATP => ADP + AMP + H+ in the cytosol. adenosine kinase (EC 4.6.1.1), encoded by g.1274.peg.5672 [g194].
- dGMP + H2O => Deoxyguanosine + phosphate in the cytosol. 5'-nucleotidase (dGMP) (EC 3.1.3.5), encoded by g.1274.peg.5076 [g919] or g.1274.peg.5963 [g918].
- 3',5'-cyclic GMP(1-) + H2O => GMP + H+ in the cytosol. 3',5'-cyclic-nucleotide phosphodiesterase (EC 3.1.4.17), encoded by g.1274.peg.2611 [g964].
- ADP + Reduced thioredoxin => dADP + H2O + Oxidized thioredoxin in the cytosol. ribonucleoside-diphosphate reductase (ADP) (EC 1.7.14.1), encoded by g.1274.peg.793 [g1051] or g.1274.peg.431 [g1052].
- ATP + dADP <=> ADP + dATP in the cytosol. Nucleoside-diphosphate kinase (ATP:dADP) (EC 2.7.4.6), encoded by g.1274.peg.4970 [g898].
- GDP + Reduced thioredoxin => dGDP + H2O + Oxidized thioredoxin in the cytosol. ribonucleoside-diphosphate reductase (GDP) (EC 1.7.14.1), encoded by g.1274.peg.793 [g1051] or g.1274.peg.431 [g1052].
- Reduced thioredoxin + UDP => dUDP + H2O + Oxidized thioredoxin in the cytosol. ribonucleoside-diphosphate reductase (UDP) (EC 1.7.14.1), encoded by g.1274.peg.793 [g1051] or g.1274.peg.431 [g1052].

Genes: g.1274.peg.1182, 398578.3.peg.3554, g.1274.peg.5329, g.1274.peg.5642, g.1274.peg.3381, g.1274.peg.5672, g.1274.peg.5628, g.1274.peg.5016, g.1274.peg.119, g.1274.peg.1636, g.1274.peg.4301, g.1274.peg.3825, g.1274.peg.4581, g.1274.peg.1373, g.1274.peg.1571, g.1274.peg.2913, g.1274.peg.4146, g.1274.peg.4267, g.1274.peg.1244, g.1274.peg.1985, g.1274.peg.1279, g.1274.peg.1043, g.1274.peg.511, g.1274.peg.4810, g.1274.peg.3558, g.1274.peg.5619, g.1274.peg.5679, g.1274.peg.4970, 398578.3.peg.5005, g.1274.peg.5076, g.1274.peg.5963, g.1274.peg.4610, g.1274.peg.5429, g.1274.peg.2611, g.1274.peg.793, g.1274.peg.431, g.1274.peg.5434, g.1274.peg.2718, g.1274.peg.4593, 398578.3.peg.4928, g.1274.peg.271, g.1274.peg.2150